Mpul_smetana (saranicolesousa/S4WC): Citrate cycle (TCA cycle)
Organism: an organism or community that the file does not name
11 reactions and 8 genes.
The model file names no subsystems; reactions are grouped by the subsystem or pathway that their identifiers have in BiGG, VMH, KEGG or MetaCyc, so a group may be only a fragment of its pathway.

- fumarate(2-) + H2O => (S)-malate in the cytosol. (S)-malate hydro-lyase (fumarate-forming) (4.2.1.2), encoded by QBM89325.1. KEGG R01082.
- (S)-malate + NAD(1-) <=> H+ + NADH(2-) + oxaloacetate(2-) in the cytosol. (S)-malate:NAD+ oxidoreductase (1.1.1.37|1.1.1.299), encoded by QBM86305.1 or QBM85731.1 or QBM88207.1. KEGG R00342.
- ADP(3-) + phosphate + succinyl-CoA => ATP(4-) + coenzyme A(4-) + succinate(2-) in the mitochondrion. Succinate:CoA ligase (ADP-forming) (6.2.1.5), encoded by QBM89372.1. KEGG R00405.
- ubiquinone-6 + succinate(2-) => fumarate(2-) + ubiquinol-6 in the mitochondrion. Complex II (1.3.5.1) (EC 1.3.5.4), encoded by QBM90581.1. KEGG R02164.
- fumarate(2-) + H2O => (S)-malate in the mitochondrion. (S)-malate hydro-lyase (fumarate-forming) (4.2.1.2), encoded by QBM89325.1. KEGG R01082.
- (S)-malate + NAD(1-) <=> H+ + NADH(2-) + oxaloacetate(2-) in the mitochondrion. (S)-malate:NAD+ oxidoreductase (1.1.1.37|1.1.1.299), encoded by QBM86305.1 or QBM85731.1 or QBM88207.1. KEGG R00342.
- acetyl-CoA(4-) + H2O + oxaloacetate(2-) => citrate(3-) + coenzyme A(4-) + H+ in the mitochondrion. acetyl-CoA:oxaloacetate C-acetyltransferase (thioester-hydrolysing) (2.3.3.1|2.3.3.3|2.3.3.16), encoded by QBM86763.1. KEGG R00351.
- citrate(3-) => cis-aconitate(3-) + H2O in the mitochondrion. citrate hydro-lyase (cis-aconitate-forming) (4.2.1.3), no gene assigned. KEGG R01325.
- cis-aconitate(3-) + H2O <=> isocitric acid in the mitochondrion. isocitrate hydro-lyase (cis-aconitate-forming) (4.2.1.3), no gene assigned. KEGG R01900.
- isocitric acid + NAD(1-) => 2-oxoglutarate + CO2 + NADH(2-) in the mitochondrion. isocitrate:NAD+ oxidoreductase (decarboxylating) (1.1.1.41|1.1.1.286), encoded by QBM86305.1 or QBM85731.1 or QBM88207.1. KEGG R00709.
- ATP(4-) + hydrogencarbonate + pyruvate => ADP(3-) + H+ + oxaloacetate(2-) + phosphate in the cytosol. Pyruvate:carbon-dioxide ligase (ADP-forming) (6.4.1.1), encoded by QBM89455.1. KEGG R00344.